Cardiolipin Biosynthesis CL(20:5(5Z,8Z,11Z,14Z,17Z)/18:2(9Z,12Z)/18:2(9Z,12Z)/18:0) (SMP0704682)

Organism: Rattus norvegicus
Category: Metabolite Pathway / Metabolic
Propagated by homology from SMP0243

Summary:
Cardiolipin (CL) is an important component of the inner mitochondrial membrane where it constitutes about 20% of the total lipid composition. It is essential for the optimal function of numerous enzymes that are involved in mitochondrial energy metabolism (Wikipedia). Cardiolipin biosynthesis occurs mainly in the mitochondria, but there also exists an alternative synthesis route for CDP-diacylglycerol that takes place in the endoplasmic reticulum. This second route may supplement this pathway. All membrane-localized enzymes are coloured dark green in the image. First, dihydroxyacetone phosphate (or glycerone phosphate) from glycolysis is used by the cytosolic enzyme glycerol-3-phosphate dehydrogenase [NAD(+)] to synthesize sn-glycerol 3-phosphate. Second, the mitochondrial outer membrane enzyme glycerol-3-phosphate acyltransferase esterifies an acyl-group to the sn-1 position of sn-glycerol 3-phosphate to form 1-acyl-sn-glycerol 3-phosphate (lysophosphatidic acid or LPA). Third, the enzyme 1-acyl-sn-glycerol-3-phosphate acyltransferase converts LPA into phosphatidic acid (PA or 1,2-diacyl-sn-glycerol 3-phosphate) by esterifying an acyl-group to the sn-2 position of the glycerol backbone. PA is then transferred to the inner mitochondrial membrane to continue cardiolipin synthesis. Fourth, magnesium-dependent phosphatidate cytidylyltransferase catalyzes the conversion of PA into CDP-diacylglycerol. Fifth, CDP-diacylglycerol--glycerol-3-phosphate 3-phosphatidyltransferase synthesizes phosphatidylglycerophosphate (PGP). Sixth, phosphatidylglycerophosphatase and protein-tyrosine phosphatase dephosphorylates PGP to form phosphatidylglycerol (PG). Last, cardiolipin synthase catalyzes the synthesis of cardiolipin by transferring a phosphatidyl group from a second CDP-diacylglycerol to PG. It requires a divalent metal cation cofactor.

References:
PMID 15057822, PMID 22673903, PMID 15489334, PMID 15632090